Pathway: Protein processing in endoplasmic reticulum - Rhodococcus erythropolis PR4
KEGG pathway rer04141
Organism: Rhodococcus erythropolis PR4 (Prokaryotes > Bacteria > Actinomycetota > Rhodococcus)
Genes are placed on KEGG's reference pathway by orthology. The organism may not use every step.
Class: Genetic Information Processing > Folding, sorting and degradation

## Genes
- htpG (RER_50170): chaperone protein HtpG [K04079]
- hsp18 (RER_12450): putative heat shock protein Hsp18 [K13993]
